Pathway: Microbial metabolism in diverse environments - Harpegnathos saltator (Jerdon's jumping ant)
KEGG pathway hst01120
Organism: Harpegnathos saltator (Jerdon's jumping ant) (Eukaryotes > Animals > Insects > Hymenoptera)
Genes are placed on KEGG's reference pathway by orthology. The organism may not use every step.
Class: Pathway map

Pentose phosphate pathway (Pentose phosphate cycle) (module M00004, complete in this genome)
Step 1: beta-D-Glucose 6-phosphate <=> D-Glucono-1,5-lactone 6-phosphate. beta-D-Glucose 6-phosphate + NADP+ <=> D-Glucono-1,5-lactone 6-phosphate + NADPH + H+ (R02736, EC 1.1.1.363, 1.1.1.49). Catalysed by glucose-6-phosphate 1-dehydrogenase: Zw (105181558). Alternatively: beta-D-Glucose 6-phosphate + NAD+ <=> D-Glucono-1,5-lactone 6-phosphate + NADH + H+ (R10907, EC 1.1.1.363). Catalysed by glucose-6-phosphate 1-dehydrogenase: Zw.
Step 2: D-Glucono-1,5-lactone 6-phosphate <=> 6-Phospho-D-gluconate. D-Glucono-1,5-lactone 6-phosphate + H2O <=> 6-Phospho-D-gluconate (R02035, EC 3.1.1.31). Catalysed by 6-phosphogluconolactonase: Pgls (105181164).
Step 3: 6-Phospho-D-gluconate <=> D-Ribulose 5-phosphate. 6-Phospho-D-gluconate + NADP+ <=> D-Ribulose 5-phosphate + CO2 + NADPH + H+ (R01528, EC 1.1.1.44). Catalysed by 6-phosphogluconate dehydrogenase: Pgd (105185900). Alternatively: 6-Phospho-D-gluconate + NAD+ <=> D-Ribulose 5-phosphate + CO2 + NADH + H+ (R10221, EC 1.1.1.343). Catalysed by 6-phosphogluconate dehydrogenase: Pgd.
Step 4: D-Ribulose 5-phosphate <=> D-Xylulose 5-phosphate (R01529, EC 5.1.3.1). Catalysed by ribulose-phosphate 3-epimerase: Rpe (105184005).
Step 5: From the product of step 3: D-Ribulose 5-phosphate <=> D-Ribose 5-phosphate. D-Ribose 5-phosphate <=> D-Ribulose 5-phosphate (R01056, EC 5.3.1.6). Catalysed by ribose 5-phosphate isomerase A: Rpi (105183265).
Step 6: D-Ribose 5-phosphate + D-Xylulose 5-phosphate <=> Sedoheptulose 7-phosphate + D-Glyceraldehyde 3-phosphate. Sedoheptulose 7-phosphate + D-Glyceraldehyde 3-phosphate <=> D-Ribose 5-phosphate + D-Xylulose 5-phosphate (R01641, EC 2.2.1.1). Catalysed by transketolase: 105189699.
Step 7: Sedoheptulose 7-phosphate + D-Glyceraldehyde 3-phosphate <=> D-Erythrose 4-phosphate + D-Fructose 6-phosphate (R08575, EC 2.2.1.2). Catalysed by transaldolase: Taldo (105191604).
Step 8: D-Erythrose 4-phosphate + D-Xylulose 5-phosphate <=> D-Fructose 6-phosphate + D-Glyceraldehyde 3-phosphate. D-Fructose 6-phosphate + D-Glyceraldehyde 3-phosphate <=> D-Erythrose 4-phosphate + D-Xylulose 5-phosphate (R01067, EC 2.2.1.1). Catalysed by transketolase: 105189699.
Step 9: D-Fructose 6-phosphate <=> alpha-D-Glucose 6-phosphate. alpha-D-Glucose 6-phosphate <=> D-Fructose 6-phosphate (R13199, EC 5.3.1.9). Catalysed by glucose-6-phosphate isomerase: Pgi (105185243).
Step 10: alpha-D-Glucose 6-phosphate <=> beta-D-Glucose 6-phosphate (R02739, EC 5.1.3.15, 5.3.1.9). Catalysed by glucose-6-phosphate 1-epimerase: 105189125; glucose-6-phosphate isomerase: Pgi.

Reductive pentose phosphate cycle (Calvin cycle) (module M00165, partly present)
Step 1: CO2 + D-Ribulose 1,5-bisphosphate <=> 3-Phospho-D-glycerate. Reaction R00024. No gene is listed for this step.
Step 2: 3-Phospho-D-glycerate <=> 3-Phospho-D-glyceroyl phosphate. ATP + 3-Phospho-D-glycerate <=> ADP + 3-Phospho-D-glyceroyl phosphate (R01512, EC 2.7.2.3). Catalysed by phosphoglycerate kinase: Pgk (105182652).
Step 3: 3-Phospho-D-glyceroyl phosphate <=> D-Glyceraldehyde 3-phosphate. D-Glyceraldehyde 3-phosphate + Orthophosphate + NAD+ <=> 3-Phospho-D-glyceroyl phosphate + NADH + H+ (R01061, EC 1.2.1.12). Catalysed by glyceraldehyde 3-phosphate dehydrogenase (phosphorylating): 105187751.
Step 4: D-Glyceraldehyde 3-phosphate <=> Glycerone phosphate (R01015, EC 5.3.1.1). Catalysed by triosephosphate isomerase (TIM): Tpi (105187557).
Step 5: D-Glyceraldehyde 3-phosphate + Glycerone phosphate <=> D-Fructose 1,6-bisphosphate. D-Fructose 1,6-bisphosphate <=> Glycerone phosphate + D-Glyceraldehyde 3-phosphate (R01068, EC 4.1.2.13). Catalysed by fructose-bisphosphate aldolase, class I: Ald1 (105183114), 105183117.
Step 6: D-Fructose 1,6-bisphosphate <=> D-Fructose 6-phosphate. D-Fructose 1,6-bisphosphate + H2O <=> D-Fructose 6-phosphate + Orthophosphate (R00762, EC 3.1.3.11). Catalysed by fructose-1,6-bisphosphatase I: fbp (105192300).
Step 7: D-Fructose 6-phosphate + D-Glyceraldehyde 3-phosphate <=> D-Erythrose 4-phosphate + D-Xylulose 5-phosphate. Reaction R01067 (105189699), as in step 8 of module M00004.
Step 8: D-Erythrose 4-phosphate + Glycerone phosphate <=> Sedoheptulose 1,7-bisphosphate. Sedoheptulose 1,7-bisphosphate <=> Glycerone phosphate + D-Erythrose 4-phosphate (R01829, EC 4.1.2.13). Catalysed by fructose-bisphosphate aldolase, class I: Ald1, 105183117.
Step 9: From the product of step 7: D-Erythrose 4-phosphate + D-Fructose 6-phosphate <=> Sedoheptulose 7-phosphate + D-Glyceraldehyde 3-phosphate. Reaction R08575 (Taldo), as in step 7 of module M00004.
Step 10: From the product of step 8: Sedoheptulose 1,7-bisphosphate <=> Sedoheptulose 7-phosphate. Reaction R01845. No gene is listed for this step.
Step 11: Sedoheptulose 7-phosphate + D-Glyceraldehyde 3-phosphate <=> D-Ribose 5-phosphate + D-Xylulose 5-phosphate. Reaction R01641 (105189699), as in step 6 of module M00004.
Step 12: D-Ribose 5-phosphate <=> D-Ribulose 5-phosphate. Reaction R01056 (Rpi), as in step 5 of module M00004.
Step 13: From the product of step 11: D-Xylulose 5-phosphate <=> D-Ribulose 5-phosphate. Reaction R01529 (Rpe), as in step 4 of module M00004.
Step 14: D-Ribulose 5-phosphate <=> D-Ribulose 1,5-bisphosphate. Reaction R01523. No gene is listed for this step.

Further reactions
Acetyl-CoA <=> Malonyl-CoA. ATP + Acetyl-CoA + HCO3- <=> ADP + Orthophosphate + Malonyl-CoA (R00742, EC 6.4.1.2). Catalysed by acetyl-CoA carboxylase / biotin carboxylase 1: ACC (105192517).
3-Hydroxypropionyl-CoA <=> Propenoyl-CoA. 3-Hydroxypropionyl-CoA <=> Propenoyl-CoA + H2O (R03045, EC 4.2.1.17). Catalysed by enoyl-CoA hydratase: Echs1 (105191417); enoyl-CoA hydratase / long-chain 3-hydroxyacyl-CoA dehydrogenase: Mtpalpha (105189285).
Succinate <=> Fumarate. Quinone + Succinate <=> Hydroquinone + Fumarate (R02164, EC 1.3.5.1). Catalysed by succinate dehydrogenase (ubiquinone) flavoprotein subunit: SdhA (105185258), 105185352; succinate dehydrogenase (ubiquinone) iron-sulfur subunit: 105181537, SdhB (105183228); succinate dehydrogenase (ubiquinone) cytochrome b560 subunit: 105184891; succinate dehydrogenase (ubiquinone) membrane anchor subunit: SdhD (105183236).
Fumarate <=> (S)-Malate. (S)-Malate <=> Fumarate + H2O (R01082, EC 4.2.1.2). Catalysed by fumarate hydratase, class II: 105185845.
Crotonoyl-CoA <=> (S)-3-Hydroxybutanoyl-CoA. (S)-3-Hydroxybutanoyl-CoA <=> Crotonoyl-CoA + H2O (R03026, EC 4.2.1.17). Catalysed by enoyl-CoA hydratase: Echs1; enoyl-CoA hydratase / long-chain 3-hydroxyacyl-CoA dehydrogenase: Mtpalpha.
Acetoacetyl-CoA <=> Acetyl-CoA. 2 Acetyl-CoA <=> CoA + Acetoacetyl-CoA (R00238, EC 2.3.1.9). Catalysed by acetyl-CoA C-acetyltransferase: Acat1 (105182144), Acat2 (105188285).
Pyruvate <=> Oxaloacetate. ATP + Pyruvate + HCO3- <=> ADP + Orthophosphate + Oxaloacetate (R00344, EC 6.4.1.1). Catalysed by pyruvate carboxylase: PCB (105187039).
Oxaloacetate <=> (S)-Malate. (S)-Malate + NAD+ <=> Oxaloacetate + NADH + H+ (R00342, EC 1.1.1.37). Catalysed by malate dehydrogenase: Mdh1 (105188233); malate dehydrogenase: Mdh2 (105186315).
2-Oxoglutarate <=> Isocitrate. Isocitrate + NADP+ <=> 2-Oxoglutarate + CO2 + NADPH + H+ (R00267, EC 1.1.1.42). Catalysed by isocitrate dehydrogenase: Idh (105181056).
Isocitrate <=> cis-Aconitate. Isocitrate <=> cis-Aconitate + H2O (R01900, EC 4.2.1.3). Catalysed by aconitate hydratase: 105186052, 105188943.
cis-Aconitate <=> Citrate. Citrate <=> cis-Aconitate + H2O (R01325, EC 4.2.1.3). Catalysed by aconitate hydratase: 105186052, 105188943.
Citrate <=> Acetyl-CoA. ATP + Citrate + CoA <=> ADP + Orthophosphate + Acetyl-CoA + Oxaloacetate (R00352, EC 2.3.3.8). Catalysed by ATP citrate (pro-S)-lyase: ATPCL (105188186).
Oxaloacetate + Acetyl-CoA <=> Citrate. Citrate + CoA <=> Acetyl-CoA + H2O + Oxaloacetate (R00351, EC 2.3.3.1). Catalysed by citrate synthase: 105183481, kdn (105185898).
Isocitrate <=> Oxalosuccinate. Isocitrate + NADP+ <=> Oxalosuccinate + NADPH + H+ (R01899, EC 1.1.1.42). Catalysed by isocitrate dehydrogenase: Idh.
Oxalosuccinate <=> 2-Oxoglutarate. Oxalosuccinate <=> 2-Oxoglutarate + CO2 (R00268, EC 1.1.1.42). Catalysed by isocitrate dehydrogenase: Idh.
2-Oxoglutarate <=> L-Glutamate. L-Glutamate + NADP+ + H2O <=> 2-Oxoglutarate + Ammonia + NADPH + H+ (R00248, EC 1.4.1.3). Catalysed by glutamate dehydrogenase (NAD(P)+): Gdh (105189504).
Glutaryl-CoA <=> Crotonoyl-CoA. Glutaryl-CoA + Electron-transferring flavoprotein <=> Crotonoyl-CoA + Reduced electron-transferring flavoprotein + CO2 (R02488, EC 1.3.8.6). Catalysed by glutaryl-CoA dehydrogenase: 105183580.
L-2-Aminoadipate <=> 2-Oxoadipate. L-2-Aminoadipate + 2-Oxoglutarate <=> 2-Oxoadipate + L-Glutamate (R01939, EC 2.6.1.39). Catalysed by kynurenine/2-aminoadipate aminotransferase: 105188712, 105191261.
Glycine <=> L-Serine. 5,10-Methylenetetrahydrofolate + Glycine + H2O <=> Tetrahydrofolate + L-Serine (R00945, EC 2.1.2.1). Catalysed by glycine hydroxymethyltransferase: Shmt (105183280).
L-Serine <=> Hydroxypyruvate. L-Serine + Glyoxylate <=> Hydroxypyruvate + Glycine (R00588, EC 2.6.1.45). Catalysed by alanine-glyoxylate transaminase / serine-glyoxylate transaminase / serine-pyruvate transaminase: Agxt (105183838).
Hydroxypyruvate <=> D-Glycerate. D-Glycerate + NAD+ <=> Hydroxypyruvate + NADH + H+ (R01388, EC 1.1.1.81). Catalysed by glyoxylate/hydroxypyruvate reductase: 105180819, 105185283.
D-Glycerate <=> 2-Phospho-D-glycerate. D-Glycerate + ATP <=> 2-Phospho-D-glycerate + ADP (R08572, EC 2.7.1.165). Catalysed by glycerate 2-kinase: 105181713, 105186142.
2-Phospho-D-glycerate <=> Phosphoenolpyruvate. 2-Phospho-D-glycerate <=> Phosphoenolpyruvate + H2O (R00658, EC 4.2.1.11). Catalysed by enolase 1/2/3: 105184340, Eno (105192658).
5-Carboxy-2-pentenoyl-CoA <=> (3S)-3-Hydroxyadipyl-CoA. 5-Carboxy-2-pentenoyl-CoA + H2O <=> (3S)-3-Hydroxyadipyl-CoA (R06942, EC 4.2.1.17). Catalysed by enoyl-CoA hydratase: Echs1; enoyl-CoA hydratase / long-chain 3-hydroxyacyl-CoA dehydrogenase: Mtpalpha.
Oxaloacetate <=> L-Aspartate. L-Aspartate + 2-Oxoglutarate <=> Oxaloacetate + L-Glutamate (R00355, EC 2.6.1.1). Catalysed by aspartate aminotransferase, cytoplasmic: Got1 (105184626); aspartate aminotransferase, mitochondrial: Got2 (105191173).
Pyruvate <=> L-Alanine. L-Alanine + 2-Oxoglutarate <=> Pyruvate + L-Glutamate (R00258, EC 2.6.1.2). Catalysed by alanine transaminase: 105184124.
Acetate <=> Acetyl-CoA. ATP + Acetate + CoA <=> AMP + Diphosphate + Acetyl-CoA (R00235, EC 6.2.1.1). Catalysed by acetyl-CoA synthetase: AcCoAS (105184341).
Formate + Tetrahydrofolate <=> 10-Formyltetrahydrofolate. Tetrahydrofolate + Formate + ATP <=> ADP + Orthophosphate + 10-Formyltetrahydrofolate (R00943, EC 6.3.4.3). Catalysed by methylenetetrahydrofolate dehydrogenase (NADP+) / methenyltetrahydrofolate cyclohydrolase / formyltetrahydrofolate synthetase: pug (105192491).
10-Formyltetrahydrofolate <=> 5,10-Methenyltetrahydrofolate. 5,10-Methenyltetrahydrofolate + H2O <=> 10-Formyltetrahydrofolate + H+ (R01655, EC 3.5.4.9). Catalysed by methylenetetrahydrofolate dehydrogenase (NADP+) / methenyltetrahydrofolate cyclohydrolase / formyltetrahydrofolate synthetase: pug.
5,10-Methenyltetrahydrofolate <=> 5,10-Methylenetetrahydrofolate. 5,10-Methylenetetrahydrofolate + NADP+ <=> 5,10-Methenyltetrahydrofolate + NADPH (R01220, EC 1.5.1.5). Catalysed by methylenetetrahydrofolate dehydrogenase (NADP+) / methenyltetrahydrofolate cyclohydrolase / formyltetrahydrofolate synthetase: pug.
(2R)-3-Sulfolactate <=> 3-Sulfopyruvate. (2R)-3-Sulfolactate + NAD+ <=> 3-Sulfopyruvate + NADH + H+ (R07136, EC 1.1.1.37). Catalysed by malate dehydrogenase: Mdh1; malate dehydrogenase: Mdh2.
3-Oxopropanoate <=> Acetyl-CoA. 3-Oxopropanoate + CoA + NAD+ <=> Acetyl-CoA + CO2 + NADH + H+ (R00705, EC 1.2.1.18, 1.2.1.27). Catalysed by malonate-semialdehyde dehydrogenase (acetylating) / methylmalonate-semialdehyde dehydrogenase: 105187037.
3-Oxopropanoate <=> Acetyl-CoA. 3-Oxopropanoate + CoA + NADP+ <=> Acetyl-CoA + CO2 + NADPH + H+ (R00706, EC 1.2.1.18). Catalysed by malonate-semialdehyde dehydrogenase (acetylating) / methylmalonate-semialdehyde dehydrogenase: 105187037.
D-Fructose 6-phosphate <=> D-Fructose 1,6-bisphosphate. ATP + D-Fructose 6-phosphate <=> ADP + D-Fructose 1,6-bisphosphate (R00756, EC 2.7.1.11). Catalysed by 6-phosphofructokinase 1: Pfk (105182502).
(S)-Malate <=> Pyruvate + CO2. (S)-Malate + NADP+ <=> Pyruvate + CO2 + NADPH + H+ (R00216, EC 1.1.1.40). Catalysed by malate dehydrogenase (oxaloacetate-decarboxylating)(NADP+): 105183744, Men (105187510).
Sulfate <=> Adenylyl sulfate. ATP + Sulfate <=> Diphosphate + Adenylyl sulfate (R00529, EC 2.7.7.4). Catalysed by 3'-phosphoadenosine 5'-phosphosulfate synthase: 105188142, 105191334.
Adenylyl sulfate <=> 3'-Phosphoadenylyl sulfate. ATP + Adenylyl sulfate <=> ADP + 3'-Phosphoadenylyl sulfate (R00509, EC 2.7.1.25). Catalysed by 3'-phosphoadenosine 5'-phosphosulfate synthase: 105188142, 105191334.
Acetaldehyde <=> Acetate. Acetaldehyde + NAD+ + H2O <=> Acetate + NADH + H+ (R00710, EC 1.2.1.3). Catalysed by aldehyde dehydrogenase (NAD+): 105188920, 109504312; aldehyde dehydrogenase family 7 member A1: Aldh7A1 (105181543).
Glycolate <=> Glyoxylate. Glycolate + NADP+ <=> Glyoxylate + NADPH + H+ (R00465, EC 1.1.1.79). Catalysed by glyoxylate/hydroxypyruvate reductase: 105180819, 105185283.
Glycolate <=> Glyoxylate. Glycolate + Oxygen <=> Glyoxylate + Hydrogen peroxide (R00475, EC 1.1.3.15). Catalysed by (S)-2-hydroxy-acid oxidase: Hao (105183665), 112590621.
3-Hydroxypropanoate <=> 3-Oxopropanoate. 3-Hydroxypropanoate + NAD+ <=> 3-Oxopropanoate + NADH + H+ (R01608, EC 1.1.1.59). Catalysed by 3-hydroxyisobutyrate/3-hydroxypropionate dehydrogenase: 105183984.
Succinate <=> Succinyl-CoA. ITP + Succinate + CoA <=> IDP + Orthophosphate + Succinyl-CoA (R00727, EC 6.2.1.4). Catalysed by succinyl-CoA synthetase alpha subunit: Scsalpha1 (105184904); succinyl-CoA synthetase beta subunit: 105180970, ScsbetaA (105186852).
Fumarate + Acetoacetate <=> 4-Fumarylacetoacetate. Acetoacetate + Fumarate <=> 4-Fumarylacetoacetate + H2O (R01364, EC 3.7.1.2). Catalysed by fumarylacetoacetase: Faa (105187833).
Pyruvate <=> Phosphoenolpyruvate. ATP + Pyruvate <=> ADP + Phosphoenolpyruvate (R00200, EC 2.7.1.40). Catalysed by pyruvate kinase: 105182307.
Pyruvate <=> Acetyl-CoA. Pyruvate + CoA + NAD+ <=> Acetyl-CoA + CO2 + NADH + H+ (R00209, EC 1.2.1.104). Catalysed by pyruvate dehydrogenase E1 component subunit alpha: 105190929; pyruvate dehydrogenase E1 component subunit beta: Pdhb (105189496), 105189808; dihydrolipoyl dehydrogenase: 105181675; pyruvate dehydrogenase E2 component (dihydrolipoyllysine-residue acetyltransferase): 105183035, muc (105184750).
Succinate semialdehyde <=> Succinate. Succinate semialdehyde + NAD+ + H2O <=> Succinate + NADH + H+ (R00713, EC 1.2.1.24). Catalysed by succinate-semialdehyde dehydrogenase: Ssadh (105186718).
Oxaloacetate <=> Phosphoenolpyruvate. GTP + Oxaloacetate <=> GDP + Phosphoenolpyruvate + CO2 (R00431, EC 4.1.1.32). Catalysed by phosphoenolpyruvate carboxykinase (GTP): 105187611.
Oxaloacetate <=> Phosphoenolpyruvate. ITP + Oxaloacetate <=> IDP + Phosphoenolpyruvate + CO2 (R00726, EC 4.1.1.32). Catalysed by phosphoenolpyruvate carboxykinase (GTP): 105187611.
L-Glutamate <=> L-Glutamine. 2 L-Glutamate + NAD+ <=> L-Glutamine + 2-Oxoglutarate + NADH + H+ (R00093, EC 1.4.1.14). Catalysed by glutamate synthase (NADH): 105181045.
L-Glutamate <=> 2-Oxoglutarate. L-Glutamate + NAD+ + H2O <=> 2-Oxoglutarate + Ammonia + NADH + H+ (R00243, EC 1.4.1.3). Catalysed by glutamate dehydrogenase (NAD(P)+): Gdh.
2-Oxoglutarate <=> Succinyl-CoA. 2-Oxoglutarate + CoA + NAD+ <=> Succinyl-CoA + CO2 + NADH + H+ (R08549, EC 1.2.1.105). Catalysed by 2-oxoglutarate dehydrogenase E1 component: Nc73EF (105184187), 105191778; dihydrolipoyl dehydrogenase: 105181675; 2-oxoglutarate dehydrogenase E2 component (dihydrolipoamide succinyltransferase): 105187316.
L-Glutamate <=> 4-Aminobutanoate. L-Glutamate <=> 4-Aminobutanoate + CO2 (R00261, EC 4.1.1.15). Catalysed by glutamate decarboxylase: Gad1 (105187832).
4-Aminobutanoate <=> Succinate semialdehyde. 4-Aminobutanoate + 2-Oxoglutarate <=> Succinate semialdehyde + L-Glutamate (R01648, EC 2.6.1.19). Catalysed by 4-aminobutyrate aminotransferase / (S)-3-amino-2-methylpropionate transaminase: Gabat (105191541).
L-Glutamate <=> L-Glutamyl-tRNA(Glu). tRNA(Glu) + L-Glutamate + ATP <=> L-Glutamyl-tRNA(Glu) + Diphosphate + AMP (R05578, EC 6.1.1.17). Catalysed by glutamyl-tRNA synthetase: GluRS-m (105192371); bifunctional glutamyl/prolyl-tRNA synthetase: GluProRS (105186669).
Porphobilinogen <=> Hydroxymethylbilane. 4 Porphobilinogen + H2O <=> Hydroxymethylbilane + 4 Ammonia (R00084, EC 2.5.1.61). Catalysed by hydroxymethylbilane synthase: l(3)02640 (105189717).
Hydroxymethylbilane <=> Uroporphyrinogen III. Hydroxymethylbilane <=> Uroporphyrinogen III + H2O (R03165, EC 4.2.1.75). Catalysed by uroporphyrinogen-III synthase: Uros1 (105189683).
Isocitrate <=> 2-Oxoglutarate. Isocitrate + NAD+ <=> 2-Oxoglutarate + CO2 + NADH + H+ (R00709, EC 1.1.1.41). Catalysed by isocitrate dehydrogenase (NAD+): Idh3b (105180893), Idh3a (105184256), Idh3g (105188028).
3-Phospho-D-glycerate <=> 3-Phosphonooxypyruvate. 3-Phospho-D-glycerate + NAD+ <=> 3-Phosphonooxypyruvate + NADH + H+ (R01513, EC 1.1.1.95). Catalysed by D-3-phosphoglycerate dehydrogenase / 2-oxoglutarate reductase: 105188969.
D-Ribose 5-phosphate <=> 5-Phospho-alpha-D-ribose 1-diphosphate. ATP + D-Ribose 5-phosphate <=> AMP + 5-Phospho-alpha-D-ribose 1-diphosphate (R01049, EC 2.7.6.1). Catalysed by ribose-phosphate pyrophosphokinase: Prps (105182638).
L-2-Aminoadipate 6-semialdehyde <=> L-2-Aminoadipate. L-2-Aminoadipate 6-semialdehyde + NAD+ + H2O <=> L-2-Aminoadipate + NADH + H+ (R03102, EC 1.2.1.31). Catalysed by aldehyde dehydrogenase family 7 member A1: Aldh7A1.
L-2-Aminoadipate 6-semialdehyde <=> L-2-Aminoadipate. L-2-Aminoadipate 6-semialdehyde + NADP+ + H2O <=> L-2-Aminoadipate + NADPH + H+ (R03103, EC 1.2.1.31). Catalysed by aldehyde dehydrogenase family 7 member A1: Aldh7A1.
L-Serine <=> 5,10-Methylenetetrahydromethanopterin. L-Serine + 5,6,7,8-Tetrahydromethanopterin <=> 5,10-Methylenetetrahydromethanopterin + Glycine + H2O (R09099, EC 2.1.2.1). Catalysed by glycine hydroxymethyltransferase: Shmt.
2-Phospho-D-glycerate <=> 3-Phospho-D-glycerate (R01518, EC 5.4.2.11). Catalysed by 2,3-bisphosphoglycerate-dependent phosphoglycerate mutase: Pglym78 (105184831).
alpha-D-Glucose 6-phosphate <=> beta-D-Fructose 6-phosphate (R02740, EC 5.3.1.9). Catalysed by glucose-6-phosphate isomerase: Pgi.
Homogentisate <=> 4-Maleylacetoacetate. Homogentisate + Oxygen <=> 4-Maleylacetoacetate (R02519, EC 1.13.11.5). Catalysed by homogentisate 1,2-dioxygenase: hgo (105181229).
4-Maleylacetoacetate <=> 4-Fumarylacetoacetate (R03181, EC 5.2.1.2). Catalysed by maleylacetoacetate isomerase: 105190998.
S-(Hydroxymethyl)glutathione <=> S-Formylglutathione. S-(Hydroxymethyl)glutathione + NAD+ <=> S-Formylglutathione + NADH + H+ (R06983, EC 1.1.1.284). Catalysed by S-(hydroxymethyl)glutathione dehydrogenase / alcohol dehydrogenase: Fdh (105182327).
S-Formylglutathione <=> Formate. S-Formylglutathione + H2O <=> Formate + Glutathione (R00527, EC 3.1.2.12). Catalysed by S-formylglutathione hydrolase: 105186799.
5-Methyltetrahydrofolate <=> 5,10-Methylenetetrahydrofolate. 5-Methyltetrahydrofolate + NADP+ <=> 5,10-Methylenetetrahydrofolate + NADPH + H+ (R01224, EC 1.5.1.53). Catalysed by methylenetetrahydrofolate reductase (NADPH): 105185895.
Xanthine <=> Urate. Xanthine + NAD+ + H2O <=> Urate + NADH + H+ (R02103, EC 1.17.1.4). Catalysed by xanthine dehydrogenase/oxidase: 105181992, 105181993, ry (105187386).
5-Hydroxyisourate <=> 5-Hydroxy-2-oxo-4-ureido-2,5-dihydro-1H-imidazole-5-carboxylate. 5-Hydroxyisourate + H2O <=> 5-Hydroxy-2-oxo-4-ureido-2,5-dihydro-1H-imidazole-5-carboxylate (R06601, EC 3.5.2.17). Catalysed by 5-hydroxyisourate hydrolase: 105186933.
Ammonia <=> L-Glutamine. ATP + L-Glutamate + Ammonia <=> ADP + Orthophosphate + L-Glutamine (R00253, EC 6.3.1.2). Catalysed by glutamine synthetase: Gs2 (105186780).
3'-Phosphoadenylyl sulfate <=> Adenylyl sulfate. 3'-Phosphoadenylyl sulfate + H2O <=> Adenylyl sulfate + Orthophosphate (R00508, EC 3.1.3.7). Catalysed by 3'(2'), 5'-bisphosphate nucleotidase: 105181365; Golgi-resident PAP phosphatase: 105188940.
Sulfite <=> Sulfate. Sulfite + Oxygen + H2O <=> Sulfate + Hydrogen peroxide (R00533, EC 1.8.3.1). Catalysed by sulfite oxidase: shop (105190768).
Hydrogen sulfide <=> S-Sulfanylglutathione. Hydrogen sulfide + Glutathione + Quinone <=> S-Sulfanylglutathione + Hydroquinone (R11929, EC 1.8.5.8). Catalysed by eukaryotic sulfide quinone oxidoreductase: Sqor (105189411).
S-Sulfanylglutathione <=> Sulfite. S-Sulfanylglutathione + Oxygen + H2O <=> Glutathione + Sulfite (R08678, EC 1.13.11.18). Catalysed by sulfur dioxygenase: sprt (105181185), 105188921.
Methanethiol <=> Hydrogen sulfide. Methanethiol + Oxygen + H2O <=> Hydrogen sulfide + Formaldehyde + Hydrogen peroxide (R01851, EC 1.8.3.4). Catalysed by methanethiol oxidase: 105190086.
D-Glucose 1-phosphate <=> UDP-glucose. UTP + D-Glucose 1-phosphate <=> Diphosphate + UDP-glucose (R00289, EC 2.7.7.9). Catalysed by UTP--glucose-1-phosphate uridylyltransferase: UGP (105187537).
UDP-glucose <=> UDP-glucuronate. UDP-glucose + H2O + 2 NAD+ <=> UDP-glucuronate + 2 NADH + 2 H+ (R00286, EC 1.1.1.22). Catalysed by UDPglucose 6-dehydrogenase: sgl (105191562).
O-Phospho-L-serine <=> L-Serine. O-Phospho-L-serine + H2O <=> L-Serine + Orthophosphate (R00582, EC 3.1.3.3). Catalysed by phosphoserine phosphatase: aay (105183068).
Ethanol <=> Acetaldehyde. Ethanol + NADP+ <=> Acetaldehyde + NADPH + H+ (R00746, EC 1.1.1.2). Catalysed by alcohol dehydrogenase (NADP+): 105187493.
Ethanol <=> Acetaldehyde. Ethanol + NAD+ <=> Acetaldehyde + NADH + H+ (R00754, EC 1.1.1.1). Catalysed by S-(hydroxymethyl)glutathione dehydrogenase / alcohol dehydrogenase: Fdh.
D-Fructose <=> D-Fructose 1-phosphate. ATP + D-Fructose <=> ADP + D-Fructose 1-phosphate (R00866, EC 2.7.1.3). Catalysed by ketohexokinase: 105189958.
D-Fructose 1-phosphate <=> Glycerone phosphate. D-Fructose 1-phosphate <=> Glycerone phosphate + D-Glyceraldehyde (R02568, EC 4.1.2.13). Catalysed by fructose-bisphosphate aldolase, class I: Ald1, 105183117.
alpha-D-Glucose <=> beta-D-Glucose (R01602, EC 5.1.3.3). Catalysed by aldose 1-epimerase: 105187198, 105189335, 105191512.
beta-D-Glucose <=> beta-D-Glucose 6-phosphate. ATP + beta-D-Glucose <=> ADP + beta-D-Glucose 6-phosphate (R01600, EC 2.7.1.1). Catalysed by hexokinase: 105189616, Hex-A (105189946).
beta-D-Glucose <=> beta-D-Glucose 6-phosphate. beta-D-Glucose + ADP <=> beta-D-Glucose 6-phosphate + AMP (R09086, EC 2.7.1.147). Catalysed by ADP-dependent glucokinase: 105183903.
alpha-D-Glucose <=> alpha-D-Glucose 6-phosphate. ATP + alpha-D-Glucose <=> ADP + alpha-D-Glucose 6-phosphate (R01786, EC 2.7.1.1). Catalysed by hexokinase: 105189616, Hex-A.
alpha-D-Glucose <=> alpha-D-Glucose 6-phosphate. alpha-D-Glucose + ADP <=> alpha-D-Glucose 6-phosphate + AMP (R09085, EC 2.7.1.147). Catalysed by ADP-dependent glucokinase: 105183903.
D-Glucose 1-phosphate <=> alpha-D-Glucose 6-phosphate (R00959, EC 5.4.2.2). Catalysed by phosphoglucomutase: Pgm1 (105184006); phosphoglucomutase / phosphopentomutase: Pgm2a (105182219).
Butanoyl-CoA <=> Crotonoyl-CoA. Butanoyl-CoA + FAD <=> FADH2 + Crotonoyl-CoA (R01175, EC 1.3.8.1). Catalysed by butyryl-CoA dehydrogenase: Arc42 (105189744).
myo-Inositol <=> 2,4,6/3,5-Pentahydroxycyclohexanone. myo-Inositol + NAD+ <=> 2,4,6/3,5-Pentahydroxycyclohexanone + NADH + H+ (R01183, EC 1.1.1.18). Catalysed by myo-inositol 2-dehydrogenase / D-chiro-inositol 1-dehydrogenase: 105191414.
Benzoyl phosphate <=> Benzoate. Benzoyl phosphate + H2O <=> Benzoate + Orthophosphate (R01421, EC 3.6.1.7). Catalysed by acylphosphatase: 105187774, 105189321.
Pyridoxamine <=> Pyridoxal. Pyridoxamine + H2O + Oxygen <=> Pyridoxal + Ammonia + Hydrogen peroxide (R01710, EC 1.4.3.5). Catalysed by pyridoxamine 5'-phosphate oxidase: 105188634, 105191438.
Pyridoxine <=> Pyridoxal. Pyridoxine + Oxygen <=> Pyridoxal + Hydrogen peroxide (R01711, EC 1.4.3.5). Catalysed by pyridoxamine 5'-phosphate oxidase: 105188634, 105191438.
L-Threonine <=> Glycine. L-Threonine <=> Glycine + Acetaldehyde (R00751, EC 4.1.2.48). Catalysed by threonine aldolase: 105192212.
(S)-Lactate <=> Pyruvate. (S)-Lactate + NAD+ <=> Pyruvate + NADH + H+ (R00703, EC 1.1.1.27). Catalysed by L-lactate dehydrogenase: 105185196, 105185198, 105190700, 105190702.
6-Hydroxyhexanoic acid <=> Adipate semialdehyde. 6-Hydroxyhexanoic acid + NADP+ <=> Adipate semialdehyde + NADPH + H+ (R05231, EC 1.1.1.2). Catalysed by alcohol dehydrogenase (NADP+): 105187493.
3-Hydroxy-3-(4-methylpent-3-en-1-yl)glutaryl-CoA <=> 7-Methyl-3-oxo-6-octenoyl-CoA. 3-Hydroxy-3-(4-methylpent-3-en-1-yl)glutaryl-CoA <=> 7-Methyl-3-oxo-6-octenoyl-CoA + Acetate (R08090, EC 4.1.3.4). Catalysed by hydroxymethylglutaryl-CoA lyase: Hmgcl (105187704).
O-Phospho-L-serine <=> 3-Phosphonooxypyruvate. O-Phospho-L-serine + 2-Oxoglutarate <=> 3-Phosphonooxypyruvate + L-Glutamate (R04173, EC 2.6.1.52). Catalysed by phosphoserine aminotransferase: 105182306.
Chloroacetaldehyde <=> Chloroacetic acid. Chloroacetaldehyde + NAD+ + H2O <=> Chloroacetic acid + NADH + H+ (R05286, EC 1.2.1.3). Catalysed by aldehyde dehydrogenase (NAD+): 105188920, 109504312.
trans-3-Chloro-2-propene-1-ol <=> trans-3-Chloroallyl aldehyde. trans-3-Chloro-2-propene-1-ol + NAD+ <=> trans-3-Chloroallyl aldehyde + NADH + H+ (R05233, EC 1.1.1.1). Catalysed by S-(hydroxymethyl)glutathione dehydrogenase / alcohol dehydrogenase: Fdh.
trans-3-Chloroallyl aldehyde <=> trans-3-Chloroacrylic acid. trans-3-Chloroallyl aldehyde + H2O <=> trans-3-Chloroacrylic acid + 2 H+ (R05237, EC 1.2.1.3). Catalysed by aldehyde dehydrogenase (NAD+): 105188920, 109504312.
cis-3-Chloro-2-propene-1-ol <=> cis-3-Chloroallyl aldehyde. cis-3-Chloro-2-propene-1-ol + NAD+ <=> cis-3-Chloroallyl aldehyde + NADH + H+ (R05234, EC 1.1.1.1). Catalysed by S-(hydroxymethyl)glutathione dehydrogenase / alcohol dehydrogenase: Fdh.
cis-3-Chloroallyl aldehyde <=> cis-3-Chloroacrylic acid. cis-3-Chloroallyl aldehyde + H2O <=> cis-3-Chloroacrylic acid + 2 H+ (R05238, EC 1.2.1.3). Catalysed by aldehyde dehydrogenase (NAD+): 105188920, 109504312.
1-Hydroxymethylnaphthalene <=> 1-Naphthaldehyde. 1-Hydroxymethylnaphthalene + NAD+ <=> 1-Naphthaldehyde + NADH + H+ (R06917, EC 1.1.1.1). Catalysed by S-(hydroxymethyl)glutathione dehydrogenase / alcohol dehydrogenase: Fdh.
(2-Naphthyl)methanol <=> 2-Naphthaldehyde. (2-Naphthyl)methanol + NAD+ <=> 2-Naphthaldehyde + NADH + H+ (R06927, EC 1.1.1.1). Catalysed by S-(hydroxymethyl)glutathione dehydrogenase / alcohol dehydrogenase: Fdh.
L-Fuconate <=> 2-Dehydro-3-deoxy-L-fuconate. L-Fuconate <=> 2-Dehydro-3-deoxy-L-fuconate + H2O (R03688, EC 4.2.1.68). Catalysed by L-fuconate dehydratase: 105181893.
1D-chiro-Inositol <=> 1-Keto-D-chiro-inositol. 1D-chiro-Inositol + NAD+ <=> 1-Keto-D-chiro-inositol + NADH + H+ (R09951, EC 1.1.1.369). Catalysed by myo-inositol 2-dehydrogenase / D-chiro-inositol 1-dehydrogenase: 105191414.

Other genes on the map
Amacr (105191677): alpha-methylacyl-CoA racemase [K01796; EC 5.1.99.4]

Modules complete in this genome
Pentose phosphate pathway (Pentose phosphate cycle) (M00004)
Pentose phosphate pathway, oxidative phase, glucose-6P => ribulose-5P (M00006)
Pentose phosphate pathway, non-oxidative phase, fructose-6P => ribose-5P (M00007)
